One subsystem of Skeletal Muscle ['T3(81459)'] (ACabbia/tissueModels-distance), a genome-scale metabolic model of an organism or community that the file does not name: 62 reactions and 25 genes.
The model file names no subsystems; reactions are grouped by the subsystem or pathway that their identifiers have in BiGG, VMH, KEGG or MetaCyc, so a group may be only a fragment of its pathway.

reaction | equation | compartment | EC | gene rule | PMID
Adenosine monophosphate deaminase | AMP(2-) + H2O + H+ → IMP(2-) + ammonium | cytoplasm | 3.5.4.17, 3.5.4.6 | HGNC:468 or HGNC:469 or HGNC:470 | -
cytidine kinase (ATP), mitochondrial | ATP(4-) + cytidine → ADP(3-) + CMP(2-) + H+ | mitochondrion | 2.7.1.213, 2.7.1.48 | - | -
adentylate kinase (GTP) | AMP(2-) + GTP(4-) ⇌ ADP(3-) + GDP(3-) | mitochondrion | 2.7.4.10, 2.7.4.4 | HGNC:17376 | -
cytidylate kinase (CMP),mitochondrial | ATP(4-) + CMP(2-) ⇌ ADP(3-) + CDP(3-) | mitochondrion | 2.7.4.14, 2.7.4.25 | HGNC:27015 | -
guanylate kinase (GMP:ATP), mitochondrial | ATP(4-) + GMP(2-) ⇌ ADP(3-) + GDP(3-) | mitochondrion | 2.7.4.8 | HGNC:4693 | -
nucleoside-diphosphate kinase (ATP:dIDP), mitochondrial | ATP(4-) + 2'-deoxyinosine-5'-diphosphate ⇌ ADP(3-) + dITP(4-) | mitochondrion | 2.7.4.6 | HGNC:7852 | -
nucleoside-diphosphate kinase (ATP:GDP), mitochondrial | ATP(4-) + GDP(3-) ⇌ ADP(3-) + GTP(4-) | mitochondrion | 2.7.4.6 | HGNC:20567 or HGNC:7852 | -
nucleoside-diphosphate kinase (ATP:UDP), mitochondrial | ATP(4-) + UDP(3-) ⇌ ADP(3-) + UTP(4-) | mitochondrion | 2.7.4.6 | HGNC:7852 | -
nucleoside-diphosphate kinase (ATP:CDP), mitochondrial | ATP(4-) + CDP(3-) ⇌ ADP(3-) + CTP(4-) | mitochondrion | 2.7.4.6 | HGNC:20567 or HGNC:7852 | -
nucleoside-diphosphate kinase (ATP:dUDP), mitochondrial | ATP(4-) + dUDP(3-) ⇌ ADP(3-) + dUTP | mitochondrion | 2.7.4.6 | HGNC:20567 or HGNC:7852 | -
nucleoside-diphosphate kinase (ATP:IDP), mitochondrial | ATP(4-) + IDP(3-) ⇌ ADP(3-) + ITP(3-) | mitochondrion | 2.7.4.6 | HGNC:7852 | -
uridylate kinase (dUMP), mitochondrial | ATP(4-) + dUMP(2-) ⇌ ADP(3-) + dUDP(3-) | mitochondrion | 2.7.4.13, 2.7.4.4, 2.7.4.9 | HGNC:3061 | -
cytidylate kinase (CMP,dGTP) | CMP(2-) + dGTP ⇌ CDP(3-) + dGDP(2-) | cytoplasm | - | HGNC:18170 | -
cytidylate kinase (CMP)(GTP) | CMP(2-) + GTP(4-) ⇌ CDP(3-) + GDP(3-) | cytoplasm | - | HGNC:365 or HGNC:365 or HGNC:18170 or HGNC:27015 | -
cytidylate kinase (CMP,UTP) | CMP(2-) + UTP(4-) ⇌ CDP(3-) + UDP(3-) | cytoplasm | - | HGNC:18170 | -
cytidylate kinase (CMP,dATP) | CMP(2-) + dATP(4-) ⇌ CDP(3-) + dADP(3-) | cytoplasm | - | HGNC:18170 | -
cytidylate kinase (CMP,dCTP) | CMP(2-) + dCTP ⇌ CDP(3-) + dCDP(3-) | cytoplasm | - | HGNC:18170 | -
UMP kinase (CTP) | CTP(4-) + UMP(2-) ⇌ CDP(3-) + UDP(3-) | cytoplasm | - | HGNC:18170 | -
cytidylate kinase (dCMP,UTP) | dCMP(2-) + UTP(4-) ⇌ dCDP(3-) + UDP(3-) | cytoplasm | - | HGNC:18170 | -
cytidylate kinase (dCMP,dGTP) | dCMP(2-) + dGTP ⇌ dCDP(3-) + dGDP(2-) | cytoplasm | - | HGNC:18170 | -
cytidylate kinase (dCMP,dCTP) | dCMP(2-) + dCTP ⇌ 2 dCDP(3-) | cytoplasm | - | HGNC:18170 | -
cytidylate kinase (dCMP,dATP) | dATP(4-) + dCMP(2-) ⇌ dADP(3-) + dCDP(3-) | cytoplasm | - | HGNC:18170 | -
UMP kinase (dATP) | dATP(4-) + UMP(2-) ⇌ dADP(3-) + UDP(3-) | cytoplasm | - | HGNC:18170 | -
UMP kinase (UTP) | UMP(2-) + UTP(4-) ⇌ 2 UDP(3-) | cytoplasm | - | HGNC:18170 | -
UMP kinase (GTP) | GTP(4-) + UMP(2-) ⇌ GDP(3-) + UDP(3-) | cytoplasm | - | HGNC:18170 | -
cytidylate kinase (dCMP)(GTP) | dCMP(2-) + GTP(4-) ⇌ dCDP(3-) + GDP(3-) | cytoplasm | - | HGNC:365 or HGNC:365 or HGNC:18170 or HGNC:27015 | -
nucleoside-diphosphatase (dCDP) | dCDP(3-) + H2O → dCMP(2-) + H+ + phosphate | cytoplasm | 3.6.1.12, 3.6.1.6 | HGNC:28777 | -
UMP kinase (dCTP) | dCTP + UMP(2-) ⇌ dCDP(3-) + UDP(3-) | cytoplasm | - | HGNC:18170 | -
UMP kinase (dGTP) | dGTP + UMP(2-) ⇌ dGDP(2-) + UDP(3-) | cytoplasm | - | HGNC:18170 | -
cytidylate kinase (CMP,dGTP),nuclear | CMP(2-) + dGTP ⇌ CDP(3-) + dGDP(2-) | nucleus | - | HGNC:18170 | -
cytidylate kinase (dCMP,CTP),nuclear | CTP(4-) + dCMP(2-) ⇌ CDP(3-) + dCDP(3-) | nucleus | - | HGNC:18170 | -
cytidylate kinase (CMP),nuclear | CMP(2-) + GTP(4-) ⇌ CDP(3-) + GDP(3-) | nucleus | - | HGNC:18170 | -
cytidylate kinase (CMP,CTP),nuclear | CMP(2-) + CTP(4-) ⇌ 2 CDP(3-) | nucleus | - | HGNC:18170 | -
cytidylate kinase (CMP,UTP),nuclear | CMP(2-) + UTP(4-) ⇌ CDP(3-) + UDP(3-) | nucleus | - | HGNC:18170 | -
cytidylate kinase (CMP,dATP),nuclear | CMP(2-) + dATP(4-) ⇌ CDP(3-) + dADP(3-) | nucleus | - | HGNC:18170 | -
cytidylate kinase (CMP,dCTP),nuclear | CMP(2-) + dCTP ⇌ CDP(3-) + dCDP(3-) | nucleus | - | HGNC:18170 | -
UMP kinase (CTP),nuclear | CTP(4-) + UMP(2-) ⇌ CDP(3-) + UDP(3-) | nucleus | - | HGNC:18170 | -
cytidylate kinase (dCMP,CTP),nuclear | dCMP(2-) + UTP(4-) ⇌ dCDP(3-) + UDP(3-) | nucleus | - | HGNC:18170 | -
cytidylate kinase (dCMP,dGTP),nuclear | dCMP(2-) + dGTP ⇌ dCDP(3-) + dGDP(2-) | nucleus | - | HGNC:18170 | -
cytidylate kinase (dCMP,dCTP),nuclear | dCMP(2-) + dCTP ⇌ 2 dCDP(3-) | nucleus | - | HGNC:18170 | -
cytidylate kinase (dCMP,dATP),nuclear | dATP(4-) + dCMP(2-) ⇌ dADP(3-) + dCDP(3-) | nucleus | - | HGNC:18170 | -
UMP kinase (dATP),nuclear | dATP(4-) + UMP(2-) ⇌ dADP(3-) + UDP(3-) | nucleus | - | HGNC:18170 | -
Deoxycytidine kinase, nuclear (UTP) | 2'-deoxycytidine + UTP(4-) ⇌ dCMP(2-) + H+ + UDP(3-) | nucleus | 2.7.1.74 | HGNC:2704 | -
cytidylate kinase (dCMP),nuclear | ATP(4-) + dCMP(2-) ⇌ ADP(3-) + dCDP(3-) | nucleus | 2.7.4.13, 2.7.4.14, 2.7.4.25 | HGNC:18170 | -
Deoxycytidine kinase, nuclear (ATP) | ATP(4-) + 2'-deoxycytidine ⇌ ADP(3-) + dCMP(2-) + H+ | nucleus | 2.7.1.145, 2.7.1.213, 2.7.1.74 | HGNC:2704 | -
UMP kinase, nuclear | ATP(4-) + UMP(2-) ⇌ ADP(3-) + UDP(3-) | nucleus | 2.7.4.14, 2.7.4.22, 2.7.4.4 | HGNC:18170 | -
UMP kinase (UTP),nuclear | UMP(2-) + UTP(4-) ⇌ 2 UDP(3-) | nucleus | - | HGNC:18170 | -
UMP kinase (GTP),nuclear | GTP(4-) + UMP(2-) ⇌ GDP(3-) + UDP(3-) | nucleus | - | HGNC:18170 | -
cytidylate kinase (dCMP,GTP),nuclear | dCMP(2-) + GTP(4-) ⇌ dCDP(3-) + GDP(3-) | nucleus | - | HGNC:18170 | -
UMP kinase (dCTP),nuclear | dCTP + UMP(2-) ⇌ dCDP(3-) + UDP(3-) | nucleus | - | HGNC:18170 | -
UMP kinase (dGTP),nuclear | dGTP + UMP(2-) ⇌ dGDP(2-) + UDP(3-) | nucleus | - | HGNC:18170 | -
deoxycytidine deaminase, nuclear | 2'-deoxycytidine + H2O + H+ → 2'-deoxyuridine + ammonium | nucleus | 3.5.4.5 | HGNC:13203 | -
deoxyguanosine kinase | ATP(4-) + 2'-deoxyguanosine → ADP(3-) + dGMP(2-) + H+ | mitochondrion | 2.7.1.113, 2.7.1.145, 2.7.1.74 | HGNC:2858 | -
nucleoside-diphosphatase (UDP), endoplasmic reticulum | H2O + UDP(3-) → H+ + phosphate + UMP(2-) | endoplasmic reticulum | 3.1.3.2, 3.6.1.5, 3.6.1.6 | HGNC:14573 or HGNC:19721 or HGNC:3367 | -
nucleoside-diphosphatase (UDP), Golgi apparatus | H2O + UDP(3-) → H+ + phosphate + UMP(2-) | Golgi apparatus | 3.1.3.2, 3.6.1.5, 3.6.1.6 | HGNC:14573 | -
nucleoside-diphosphate kinase (ATP:dIDP) | ATP(4-) + 2'-deoxyinosine-5'-diphosphate ⇌ ADP(3-) + dITP(4-) | cytoplasm | 2.7.4.6 | HGNC:20461 or HGNC:20567 or (HGNC:7849 and HGNC:7850) or HGNC:7851 | -
nucleoside-diphosphate kinase (ATP:dTDP), mitochondrial | ATP(4-) + dTDP(3-) → ADP(3-) + dTTP(4-) | mitochondrion | 2.7.4.6 | HGNC:7852 | -
nucleoside-diphosphate kinase (ATP:dGDP), mitochondrial | ATP(4-) + dGDP(2-) → ADP(3-) + dGTP | mitochondrion | 2.7.4.6 | HGNC:20567 or HGNC:7852 | -
nucleoside-diphosphate kinase (ATP:dCDP), mitochondrial | ATP(4-) + dCDP(3-) → ADP(3-) + dCTP | mitochondrion | 2.7.4.6 | HGNC:7852 | -
nucleoside-diphosphate kinase (ATP:dADP), mitochondrial | ATP(4-) + dADP(3-) → ADP(3-) + dATP(4-) | mitochondrion | 2.7.4.6 | HGNC:20567 or HGNC:7852 | -
5-nucleotidase (dUMP),mitochondrial | dUMP(2-) + H2O → 2'-deoxyuridine + phosphate | mitochondrion | 3.1.3.5, 3.1.3.89 | HGNC:15769 | -
sulfate adenylyltransferase | ATP(4-) + H+ + sulfate → 5'-adenylyl sulfate(2-) + diphosphate(3-) | cytoplasm | 2.7.7.4 | HGNC:8603 or HGNC:8604 | -

Genes: HGNC:17376, HGNC:468, HGNC:469, HGNC:470, HGNC:18170, HGNC:27015, HGNC:365, HGNC:2704, HGNC:13203, HGNC:2858, HGNC:4693, HGNC:28777, HGNC:14573, HGNC:19721, HGNC:3367, HGNC:20461, HGNC:20567, HGNC:7849, HGNC:7850, HGNC:7851, HGNC:7852, HGNC:15769, HGNC:8603, HGNC:8604, HGNC:3061

Subsystem: Nucleotides